One subsystem of AGORA2 Streptococcus mutans TCI 243, a genome-scale metabolic model of Streptococcus mutans TCI 243, version 2.01: 5 reactions and 10 genes.

1. Thiamine-Triphosphatase, EC 3.6.1.28
   H2O + thiamine(1+) triphosphate(4-) -> H+ + phosphate + Thiamine diphosphate  (cytosol)
   Genes: hisE [WP_002263183.1]
   KEGG R00618; MetaNetX MNXR104825

2. thiazole phosphate synthesis
   ATP + L-cysteine + 1-deoxy-D-xylulose 5-phosphate + L-tyrosine -> 4-Hydroxy-benzyl alcohol + 4-Methyl-5-(2-phosphoethyl)-thiazole + L-alanine + AMP + CO2 + H2O + H+ + Diphosphate  (cytosol)
   Genes: unknown gene and (WP_002269033.1 or WP_002262745.1 or I6L88_RS04155 [WP_002262287.1] or KAO_RS0104695) and unknown genes
   MetaNetX MNXR69971

3. Thiamin Pyrophosphokinase (Ec 2.7.6.2)
   ATP + Thiamin -> AMP + H+ + Thiamine diphosphate  (cytosol)
   Genes: KAO_RS0101530
   KEGG R00619; MetaNetX MNXR104886

4. thiaminase, EC 3.5.99.2
   H2O + Thiamin -> 4-Amino-5-hydroxymethyl-2-methylpyrimidine + 4-Methyl-5-(2-hydroxyethyl)-thiazole + H+  (cytosol)
   Genes: KAO_RS0102820 or WP_019313897.1
   MetaNetX MNXR5106

5. thiamine-phosphate kinase, EC 2.7.4.16
   ATP + Thiamin monophosphate -> ADP + Thiamine diphosphate  (cytosol)
   Genes: KAO_RS0104145 or WP_002263657.1

Genes: hisE, WP_002269033.1, WP_002262745.1, I6L88_RS04155, KAO_RS0104695, KAO_RS0101530, KAO_RS0102820, WP_019313897.1, KAO_RS0104145, WP_002263657.1

Subsystem: Thiamine metabolism